Biosynthesis of cofactors - Marinagarivorans cellulosilyticus (part 2 of 2)
KEGG pathway marq01240
Organism: Marinagarivorans cellulosilyticus (Prokaryotes > Bacteria > other Gammaproteobacteria > Marinagarivorans)
Derived from the reference map by orthology, which does not show that the pathway is active here.
Only part of this genome's gene assignments is listed here.

Riboflavin biosynthesis, plants and bacteria, GTP => riboflavin/FMN/FAD (module M00125, partly present)
(4) 5-Amino-6-(5'-phospho-D-ribitylamino)uracil => 5-Amino-6-(1-D-ribitylamino)uracil. Reaction R07280.
(5) New starting compound: D-Ribulose 5-phosphate => L-3,4-Dihydroxybutan-2-one 4-phosphate. D-Ribulose 5-phosphate <=> L-3,4-Dihydroxybutan-2-one 4-phosphate + Formate (R07281, EC 4.1.99.12). Catalysed by 3,4-dihydroxy 2-butanone 4-phosphate synthase / GTP cyclohydrolase II: MARGE09_P0216.
(6) 5-Amino-6-(1-D-ribitylamino)uracil + L-3,4-Dihydroxybutan-2-one 4-phosphate => 6,7-Dimethyl-8-(D-ribityl)lumazine. 5-Amino-6-(1-D-ribitylamino)uracil + L-3,4-Dihydroxybutan-2-one 4-phosphate <=> 6,7-Dimethyl-8-(D-ribityl)lumazine + 2 H2O + Orthophosphate (R04457, EC 2.5.1.78). Catalysed by 6,7-dimethyl-8-ribityllumazine synthase: MARGE09_P0215.
(7) 6,7-Dimethyl-8-(D-ribityl)lumazine => Riboflavin. 2 6,7-Dimethyl-8-(D-ribityl)lumazine <=> Riboflavin + 5-Amino-6-(1-D-ribitylamino)uracil (R00066, EC 2.5.1.9). Catalysed by riboflavin synthase: MARGE09_P0217.
(8) Riboflavin => FMN. ATP + Riboflavin <=> ADP + FMN (R00549, EC 2.7.1.26). Catalysed by riboflavin kinase / FMN adenylyltransferase: MARGE09_P0751.
(9) FMN => FAD. ATP + FMN <=> Diphosphate + FAD (R00161, EC 2.7.7.2). Catalysed by riboflavin kinase / FMN adenylyltransferase: MARGE09_P0751.

Pimeloyl-ACP biosynthesis, BioC-BioH pathway, malonyl-ACP => pimeloyl-ACP (module M00572, partly present)
(1) Malonyl-[acyl-carrier protein] => Malonyl-[acp] methyl ester. S-Adenosyl-L-methionine + Malonyl-[acyl-carrier protein] <=> S-Adenosyl-L-homocysteine + Malonyl-[acp] methyl ester (R09543, EC 2.1.1.197). Catalysed by malonyl-CoA O-methyltransferase: MARGE09_P2130.
(2) Malonyl-[acp] methyl ester => 3-Ketoglutaryl-[acp] methyl ester. Malonyl-[acp] methyl ester + Malonyl-[acyl-carrier protein] <=> 3-Ketoglutaryl-[acp] methyl ester + CO2 + Acyl-carrier protein (R10115, EC 2.3.1.179, 2.3.1.41). Catalysed by 3-oxoacyl-[acyl-carrier-protein] synthase I: MARGE09_P0942, MARGE09_P1015; 3-oxoacyl-[acyl-carrier-protein] synthase II: MARGE09_P0954, MARGE09_P1033.
(3) 3-Ketoglutaryl-[acp] methyl ester => 3-Hydroxyglutaryl-[acp] methyl ester. 3-Ketoglutaryl-[acp] methyl ester + NADPH + H+ <=> 3-Hydroxyglutaryl-[acp] methyl ester + NADP+ (R10116, EC 1.1.1.100). Catalysed by 3-oxoacyl-[acyl-carrier protein] reductase: MARGE09_P0952, MARGE09_P1032, MARGE09_P2101, MARGE09_P2527.
(4) 3-Hydroxyglutaryl-[acp] methyl ester => Enoylglutaryl-[acp] methyl ester. 3-Hydroxyglutaryl-[acp] methyl ester <=> Enoylglutaryl-[acp] methyl ester + H2O (R10117, EC 4.2.1.59). Catalysed by 3-hydroxyacyl-[acyl-carrier-protein] dehydratase: MARGE09_P1704.
(5) Enoylglutaryl-[acp] methyl ester => Glutaryl-[acp] methyl ester. Reaction R10118.
(6) Glutaryl-[acp] methyl ester => 3-Ketopimeloyl-[acp] methyl ester. Glutaryl-[acp] methyl ester + Malonyl-[acyl-carrier protein] <=> 3-Ketopimeloyl-[acp] methyl ester + CO2 + Acyl-carrier protein (R10119, EC 2.3.1.179, 2.3.1.41). Catalysed by 3-oxoacyl-[acyl-carrier-protein] synthase I: MARGE09_P0942, MARGE09_P1015; 3-oxoacyl-[acyl-carrier-protein] synthase II: MARGE09_P0954, MARGE09_P1033.
(7) 3-Ketopimeloyl-[acp] methyl ester => 3-Hydroxypimeloyl-[acp] methyl ester. 3-Ketopimeloyl-[acp] methyl ester + NADPH + H+ <=> 3-Hydroxypimeloyl-[acp] methyl ester + NADP+ (R10120, EC 1.1.1.100). Catalysed by 3-oxoacyl-[acyl-carrier protein] reductase: MARGE09_P0952, MARGE09_P1032, MARGE09_P2101, MARGE09_P2527.
(8) 3-Hydroxypimeloyl-[acp] methyl ester => Enoylpimeloyl-[acp] methyl ester. 3-Hydroxypimeloyl-[acp] methyl ester <=> Enoylpimeloyl-[acp] methyl ester + H2O (R10121, EC 4.2.1.59). Catalysed by 3-hydroxyacyl-[acyl-carrier-protein] dehydratase: MARGE09_P1704.
(9) Enoylpimeloyl-[acp] methyl ester => Pimeloyl-[acyl-carrier protein] methyl ester. Reaction R10122.
(10) Pimeloyl-[acyl-carrier protein] methyl ester => Pimeloyl-[acyl-carrier protein]. Reaction R09725.

Tetrahydrofolate biosynthesis, mediated by ribA and trpF, GTP => THF (module M00840, partly present)
(1) GTP => 2,5-Diamino-6-(5-phospho-D-ribosylamino)pyrimidin-4(3H)-one. Reaction R00425 (MARGE09_P0210, MARGE09_P0216), as in step 1 of module M00125.
(2) 2,5-Diamino-6-(5-phospho-D-ribosylamino)pyrimidin-4(3H)-one => Dihydroneopterin phosphate. Reaction R11072.
(3) Dihydroneopterin phosphate => 7,8-Dihydroneopterin. Reaction R04621.
(4) 7,8-Dihydroneopterin => 6-(Hydroxymethyl)-7,8-dihydropterin. 7,8-Dihydroneopterin <=> Glycolaldehyde + 6-(Hydroxymethyl)-7,8-dihydropterin (R03504, EC 4.1.2.25). Catalysed by 7,8-dihydroneopterin aldolase/epimerase/oxygenase: MARGE09_P1590.
(5) 6-(Hydroxymethyl)-7,8-dihydropterin => 6-Hydroxymethyl-7,8-dihydropterin diphosphate. ATP + 6-(Hydroxymethyl)-7,8-dihydropterin <=> AMP + 6-Hydroxymethyl-7,8-dihydropterin diphosphate (R03503, EC 2.7.6.3). Catalysed by 2-amino-4-hydroxy-6-hydroxymethyldihydropteridine diphosphokinase: MARGE09_P1095, MARGE09_P1591.
(6) From the product of step 4: 6-(Hydroxymethyl)-7,8-dihydropterin => Dihydropteroate. 6-(Hydroxymethyl)-7,8-dihydropterin + 4-Aminobenzoate <=> Dihydropteroate + H2O (R03066, EC 2.5.1.15). Catalysed by dihydropteroate synthase: MARGE09_P1278.
(7) From the product of step 5: 6-Hydroxymethyl-7,8-dihydropterin diphosphate => Dihydropteroate. 6-Hydroxymethyl-7,8-dihydropterin diphosphate + 4-Aminobenzoate <=> Diphosphate + Dihydropteroate (R03067, EC 2.5.1.15). Catalysed by dihydropteroate synthase: MARGE09_P1278.
(8) Dihydropteroate => Dihydrofolate. ATP + Dihydropteroate + L-Glutamate <=> ADP + Orthophosphate + Dihydrofolate (R02237, EC 6.3.2.12, 6.3.2.17). Catalysed by dihydrofolate synthase / folylpolyglutamate synthase: MARGE09_P1978.
(9) Dihydrofolate <=> Tetrahydrofolate. Tetrahydrofolate + NAD+ <=> Dihydrofolate + NADH + H+ (R00936, EC 1.5.1.3). Catalysed by dihydrofolate reductase: MARGE09_P3921. Alternatively: Tetrahydrofolate + NADP+ <=> Dihydrofolate + NADPH + H+ (R00939, EC 1.5.1.3). Catalysed by dihydrofolate reductase: MARGE09_P3921.

Thiamine biosynthesis, prokaryotes, AIR (+ DXP/glycine) => TMP/TPP (module M00895, partly present)
(1) Sulfur-carrier protein => Adenylyl-[sulfur-carrier protein]. Reaction R07459.
(2) Adenylyl-[sulfur-carrier protein] => Thiocarboxy-[sulfur-carrier protein]. [Enzyme]-S-sulfanylcysteine + Adenylyl-[sulfur-carrier protein] + Reduced acceptor <=> AMP + Thiocarboxy-[sulfur-carrier protein] + [Enzyme]-cysteine + Acceptor (R07461, EC 2.8.1.4). Catalysed by tRNA uracil 4-sulfurtransferase: MARGE09_P0259.
(3) New starting compound: Glycine => Iminoglycine. Glycine + Oxygen <=> Iminoglycine + Hydrogen peroxide (R07463, EC 1.4.3.19). Catalysed by glycine oxidase: MARGE09_P3069.
(4) 1-Deoxy-D-xylulose 5-phosphate + Iminoglycine + Thiocarboxy-[sulfur-carrier protein] => 2-[(2R,5Z)-2-Carboxy-4-methylthiazol-5(2H)-ylidene]ethyl phosphate. 1-Deoxy-D-xylulose 5-phosphate + Iminoglycine + Thiocarboxy-[sulfur-carrier protein] <=> 2-[(2R,5Z)-2-Carboxy-4-methylthiazol-5(2H)-ylidene]ethyl phosphate + Sulfur-carrier protein + 2 H2O (R10247, EC 2.8.1.10). Catalysed by thiazole synthase: MARGE09_P3071.
(5) 2-[(2R,5Z)-2-Carboxy-4-methylthiazol-5(2H)-ylidene]ethyl phosphate => 2-(2-Carboxy-4-methylthiazol-5-yl)ethyl phosphate. Reaction R09977.
(6) New starting compound: Aminoimidazole ribotide => 4-Amino-2-methyl-5-(phosphooxymethyl)pyrimidine. Aminoimidazole ribotide + S-Adenosyl-L-methionine <=> 4-Amino-2-methyl-5-(phosphooxymethyl)pyrimidine + 5'-Deoxyadenosine + L-Methionine + Formate + CO (R03472, EC 4.1.99.17). Catalysed by phosphomethylpyrimidine synthase: MARGE09_P2985.
(7) 4-Amino-2-methyl-5-(phosphooxymethyl)pyrimidine => 4-Amino-5-hydroxymethyl-2-methylpyrimidine diphosphate. ATP + 4-Amino-2-methyl-5-(phosphooxymethyl)pyrimidine <=> ADP + 4-Amino-5-hydroxymethyl-2-methylpyrimidine diphosphate (R04509, EC 2.7.4.7). Catalysed by hydroxymethylpyrimidine/phosphomethylpyrimidine kinase: MARGE09_P0610, MARGE09_P2986.
(8) 4-Amino-5-hydroxymethyl-2-methylpyrimidine diphosphate + 2-(2-Carboxy-4-methylthiazol-5-yl)ethyl phosphate => Thiamin monophosphate. 4-Amino-5-hydroxymethyl-2-methylpyrimidine diphosphate + 2-(2-Carboxy-4-methylthiazol-5-yl)ethyl phosphate <=> Thiamin monophosphate + Diphosphate + CO2 (R10712, EC 2.5.1.3). Catalysed by thiamine-phosphate pyrophosphorylase: MARGE09_P0609.
(9) Thiamin monophosphate => Thiamin diphosphate. ATP + Thiamin monophosphate <=> ADP + Thiamin diphosphate (R00617, EC 2.7.4.16). Catalysed by thiamine-monophosphate kinase: MARGE09_P0213.

De novo pyrimidine biosynthesis, glutamine (+ PRPP) => UMP (module M00051, partly present)
(1) L-Glutamine => Carbamoyl phosphate. 2 ATP + L-Glutamine + HCO3- + H2O <=> 2 ADP + Orthophosphate + L-Glutamate + Carbamoyl phosphate (R00575, EC 6.3.5.5). Catalysed by carbamoyl-phosphate synthase large subunit: MARGE09_P3694; carbamoyl-phosphate synthase small subunit: MARGE09_P3693.
(2) Carbamoyl phosphate => N-Carbamoyl-L-aspartate. Carbamoyl phosphate + L-Aspartate <=> Orthophosphate + N-Carbamoyl-L-aspartate (R01397, EC 2.1.3.2). Catalysed by aspartate carbamoyltransferase catalytic subunit: MARGE09_P1983.
(3) N-Carbamoyl-L-aspartate => (S)-Dihydroorotate. (S)-Dihydroorotate + H2O <=> N-Carbamoyl-L-aspartate (R01993, EC 3.5.2.3). Catalysed by dihydroorotase: MARGE09_P2151.
(4) (S)-Dihydroorotate => Orotate. (S)-Dihydroorotate + Quinone <=> Orotate + Hydroquinone (R01868, EC 1.3.5.2). Catalysed by dihydroorotate dehydrogenase: MARGE09_P3403.
(5) Orotate + 5-Phospho-alpha-D-ribose 1-diphosphate => Orotidine 5'-phosphate. Orotidine 5'-phosphate + Diphosphate <=> Orotate + 5-Phospho-alpha-D-ribose 1-diphosphate (R01870, EC 2.4.2.10). Catalysed by orotate phosphoribosyltransferase: MARGE09_P0632.
(6) Orotidine 5'-phosphate => UMP. Orotidine 5'-phosphate <=> UMP + CO2 (R00965, EC 4.1.1.23). Catalysed by orotidine-5'-phosphate decarboxylase: MARGE09_P3014.

Pyridoxal phosphate biosynthesis, erythrose-4P => pyridoxal-P (module M00124, partly present)
(1) D-Erythrose 4-phosphate <=> 4-Phospho-D-erythronate. Reaction R01825.
(2) 4-Phospho-D-erythronate <=> 2-Oxo-3-hydroxy-4-phosphobutanoate. 4-Phospho-D-erythronate + NAD+ <=> 2-Oxo-3-hydroxy-4-phosphobutanoate + NADH + H+ (R04210, EC 1.1.1.290). Catalysed by erythronate-4-phosphate dehydrogenase: MARGE09_P2186.
(3) 2-Oxo-3-hydroxy-4-phosphobutanoate <=> O-Phospho-4-hydroxy-L-threonine. O-Phospho-4-hydroxy-L-threonine + 2-Oxoglutarate <=> 2-Oxo-3-hydroxy-4-phosphobutanoate + L-Glutamate (R05085, EC 2.6.1.52). Catalysed by phosphoserine aminotransferase: MARGE09_P1503.
(4) O-Phospho-4-hydroxy-L-threonine => 2-Amino-3-oxo-4-phosphonooxybutyrate. O-Phospho-4-hydroxy-L-threonine + NAD+ <=> 2-Amino-3-oxo-4-phosphonooxybutyrate + NADH + H+ (R05681, EC 1.1.1.262). Catalysed by 4-hydroxythreonine-4-phosphate dehydrogenase: MARGE09_P3470.
(5) 2-Amino-3-oxo-4-phosphonooxybutyrate => 3-Amino-2-oxopropyl phosphate. 2-Amino-3-oxo-4-phosphonooxybutyrate <=> 3-Amino-2-oxopropyl phosphate + CO2 (R07406, EC 1.1.1.262). Catalysed by 4-hydroxythreonine-4-phosphate dehydrogenase: MARGE09_P3470.
(6) 3-Amino-2-oxopropyl phosphate => Pyridoxine phosphate. 3-Amino-2-oxopropyl phosphate + 1-Deoxy-D-xylulose 5-phosphate <=> Pyridoxine phosphate + Orthophosphate + 2 H2O (R05838, EC 2.6.99.2). Catalysed by pyridoxine 5-phosphate synthase: MARGE09_P3118.
(7) Pyridoxine phosphate => Pyridoxal phosphate. Pyridoxine phosphate + Oxygen <=> Hydrogen peroxide + Pyridoxal phosphate (R00278, EC 1.4.3.5). Catalysed by pyridoxamine 5'-phosphate oxidase: MARGE09_P3221.

C1-unit interconversion, prokaryotes (module M00140, partly present)
(1) Tetrahydrofolate => 5,10-Methylenetetrahydrofolate. 5,10-Methylenetetrahydrofolate + Glycine + H2O <=> Tetrahydrofolate + L-Serine (R00945, EC 2.1.2.1). Catalysed by glycine hydroxymethyltransferase: MARGE09_P1302.
(2) 5,10-Methylenetetrahydrofolate <=> 5,10-Methenyltetrahydrofolate. 5,10-Methylenetetrahydrofolate + NADP+ <=> 5,10-Methenyltetrahydrofolate + NADPH (R01220, EC 1.5.1.5). Catalysed by methylenetetrahydrofolate dehydrogenase (NADP+) / methenyltetrahydrofolate cyclohydrolase: MARGE09_P0537.
(3) 5,10-Methenyltetrahydrofolate <=> 10-Formyltetrahydrofolate. 5,10-Methenyltetrahydrofolate + H2O <=> 10-Formyltetrahydrofolate + H+ (R01655, EC 3.5.4.9). Catalysed by methylenetetrahydrofolate dehydrogenase (NADP+) / methenyltetrahydrofolate cyclohydrolase: MARGE09_P0537.
(4) 10-Formyltetrahydrofolate => Tetrahydrofolate. Reaction R00943.

Further reactions
- Demethylmenaquinol => Menaquinol. Demethylmenaquinol + S-Adenosyl-L-methionine <=> Menaquinol + S-Adenosyl-L-homocysteine (R09736, EC 2.1.1.163). Catalysed by demethylmenaquinone methyltransferase / 2-methoxy-6-polyprenyl-1,4-benzoquinol methylase: MARGE09_P0735, MARGE09_P1021.
- Coproporphyrin III => Fe-coproporphyrin III. Fe-coproporphyrin III + 2 H+ <=> Coproporphyrin III + Fe2+ (R11329, EC 4.99.1.9). Catalysed by protoporphyrin/coproporphyrin ferrochelatase: MARGE09_P1393.
- D-Glucose 1-phosphate => UDP-glucose. UTP + D-Glucose 1-phosphate <=> Diphosphate + UDP-glucose (R00289, EC 2.7.7.9). Catalysed by UTP--glucose-1-phosphate uridylyltransferase: MARGE09_P0944.
- UDP-glucose => UDP-glucuronate. UDP-glucose + H2O + 2 NAD+ <=> UDP-glucuronate + 2 NADH + 2 H+ (R00286, EC 1.1.1.22). Catalysed by UDPglucose 6-dehydrogenase: MARGE09_P2548.
- L-Gulonate => L-Gulono-1,4-lactone. L-Gulono-1,4-lactone + H2O <=> L-Gulonate (R02933, EC 3.1.1.17). Catalysed by gluconolactonase: MARGE09_P0022.
- 8-Amino-7-(carboxyamino)nonanoate => Dethiobiotin. 8-Amino-7-(carboxyamino)nonanoate + ATP <=> Dethiobiotin + ADP + Orthophosphate (R12934, EC 6.3.3.3). Catalysed by dethiobiotin synthetase: MARGE09_P2131.
- Chorismate => 4-Amino-4-deoxychorismate. Chorismate + L-Glutamine <=> 4-Amino-4-deoxychorismate + L-Glutamate (R01716, EC 2.6.1.85). Catalysed by para-aminobenzoate synthetase component I: MARGE09_P2658.
- 4-Amino-4-deoxychorismate => 4-Aminobenzoate. 4-Amino-4-deoxychorismate <=> 4-Aminobenzoate + Pyruvate (R05553, EC 4.1.3.38). Catalysed by 4-amino-4-deoxychorismate lyase: MARGE09_P0955.
- Phylloquinone => Phylloquinol. Phylloquinone + NADH + H+ <=> Phylloquinol + NAD+ (R03816, EC 1.6.5.2). Catalysed by NAD(P)H dehydrogenase (quinone): MARGE09_P3641.
- GTP => 7,8-Dihydroneopterin 3'-triphosphate. GTP + H2O <=> 7,8-Dihydroneopterin 3'-triphosphate + Formate (R00424, EC 3.5.4.16). Catalysed by GTP cyclohydrolase IA: MARGE09_P0982.
- 4-Methyl-5-(2-phosphooxyethyl)thiazole + 4-Amino-5-hydroxymethyl-2-methylpyrimidine diphosphate => Thiamin monophosphate. 4-Amino-5-hydroxymethyl-2-methylpyrimidine diphosphate + 4-Methyl-5-(2-phosphooxyethyl)thiazole <=> Diphosphate + Thiamin monophosphate (R03223, EC 2.5.1.3). Catalysed by thiamine-phosphate pyrophosphorylase: MARGE09_P0609.
- Menaquinone => Menaquinol. Menaquinone + H+ + NADH <=> Menaquinol + NAD+ (R02964, EC 1.6.5.2). Catalysed by NAD(P)H dehydrogenase (quinone): MARGE09_P3641.
- NAD+ => NADP+. ATP + NAD+ <=> ADP + NADP+ (R00104, EC 2.7.1.23). Catalysed by NAD+ kinase: MARGE09_P2643.
- Dihydrofolate <=> Folate. Dihydrofolate + NAD+ <=> Folate + NADH + H+ (R02235, EC 1.5.1.3). Catalysed by dihydrofolate reductase: MARGE09_P3921.
- Folate => Tetrahydrofolate. Tetrahydrofolate + 2 NAD+ <=> Folate + 2 NADH + 2 H+ (R00937, EC 1.5.1.3). Catalysed by dihydrofolate reductase: MARGE09_P3921.
- Tetrahydrofolate <=> THF-L-glutamate. ATP + Tetrahydrofolate + L-Glutamate <=> ADP + Orthophosphate + THF-L-glutamate (R00942, EC 6.3.2.17). Catalysed by dihydrofolate synthase / folylpolyglutamate synthase: MARGE09_P1978.
- Folate => Tetrahydrofolate. Tetrahydrofolate + 2 NADP+ <=> Folate + 2 NADPH + 2 H+ (R00940, EC 1.5.1.3). Catalysed by dihydrofolate reductase: MARGE09_P3921.
- Dihydrofolate <=> Folate. Dihydrofolate + NADP+ <=> Folate + NADPH + H+ (R02236, EC 1.5.1.3). Catalysed by dihydrofolate reductase: MARGE09_P3921.
- 4-Amino-5-hydroxymethyl-2-methylpyrimidine => 4-Amino-2-methyl-5-(phosphooxymethyl)pyrimidine. ATP + 4-Amino-5-hydroxymethyl-2-methylpyrimidine <=> ADP + 4-Amino-2-methyl-5-(phosphooxymethyl)pyrimidine (R03471, EC 2.7.1.49). Catalysed by hydroxymethylpyrimidine/phosphomethylpyrimidine kinase: MARGE09_P0610, MARGE09_P2986.
- Enzyme N6-(dihydrolipoyl)lysine <=> Enzyme N6-(lipoyl)lysine. Enzyme N6-(dihydrolipoyl)lysine + NAD+ <=> Enzyme N6-(lipoyl)lysine + NADH + H+ (R07618, EC 1.8.1.4). Catalysed by dihydrolipoyl dehydrogenase: MARGE09_P2500.
- L-Methionine => S-Adenosyl-L-methionine. Orthophosphate + Diphosphate + S-Adenosyl-L-methionine <=> ATP + L-Methionine + H2O (R00177, EC 2.5.1.6). Catalysed by S-adenosylmethionine synthetase: MARGE09_P1309.
- Cob(I)alamin => Cobamide coenzyme. ATP + Cob(I)alamin <=> Triphosphate + Cobamide coenzyme (R01492, EC 2.5.1.17). Catalysed by cob(I)alamin adenosyltransferase: MARGE09_P3166.
- Biopterin => Tetrahydrobiopterin. Tetrahydrobiopterin + 2 NADP+ <=> Biopterin + 2 NADPH + 2 H+ (R01812, EC 1.5.1.33). Catalysed by pteridine reductase: MARGE09_P1384.
- 3-(4-Hydroxyphenyl)pyruvate => Homogentisate. 3-(4-Hydroxyphenyl)pyruvate + Oxygen <=> Homogentisate + CO2 (R02521, EC 1.13.11.27). Catalysed by 4-hydroxyphenylpyruvate dioxygenase: MARGE09_P3570.
- L-Cysteine => [Enzyme]-S-sulfanylcysteine. [Enzyme]-cysteine + L-Cysteine <=> [Enzyme]-S-sulfanylcysteine + L-Alanine (R07460, EC 2.8.1.7). Catalysed by cysteine desulfurase: MARGE09_P0783.
- Biopterin => 7,8-Dihydrobiopterin. 7,8-Dihydrobiopterin + NADP+ <=> Biopterin + NADPH + H+ (R12644, EC 1.5.1.33). Catalysed by pteridine reductase: MARGE09_P1384.
- 7,8-Dihydrobiopterin => Tetrahydrobiopterin. Tetrahydrobiopterin + NADP+ <=> 7,8-Dihydrobiopterin + NADPH + H+ (R11765, EC 1.5.1.3, 1.5.1.33). Catalysed by dihydrofolate reductase: MARGE09_P3921; pteridine reductase: MARGE09_P1384.
- THF-polyglutamate <=> THF-polyglutamate. ATP + THF-polyglutamate(n) + L-Glutamate <=> ADP + Orthophosphate + THF-polyglutamate(n+1) (R04241, EC 6.3.2.17). Catalysed by dihydrofolate synthase / folylpolyglutamate synthase: MARGE09_P1978.

Modules complete in this genome
- Adenine ribonucleotide biosynthesis, IMP => ADP,ATP (M00049)
- Pyrimidine ribonucleotide biosynthesis, UMP => UDP/UTP,CDP/CTP (M00052)
- NAD biosynthesis, aspartate => quinolinate => NAD (M00115)
- Ubiquinone biosynthesis, prokaryotes, chorismate (+ polyprenyl-PP) => ubiquinol (M00117)
- Glutathione biosynthesis, glutamate => glutathione (M00118)
- Pantothenate biosynthesis, valine/L-aspartate => pantothenate (M00119)
- Coenzyme A biosynthesis, pantothenate => CoA (M00120)
- Heme biosynthesis, plants and bacteria, glutamate => heme (M00121)
- Cobalamin biosynthesis, cobyrinate a,c-diamide => cobalamin (M00122)
- Biotin biosynthesis, pimeloyl-ACP/CoA => biotin (M00123)
- Siroheme biosynthesis, glutamyl-tRNA => siroheme (M00846)
- Lipoic acid biosynthesis, plants and bacteria, octanoyl-ACP => dihydrolipoyl-E2/H (M00881)
- Molybdenum cofactor biosynthesis, GTP => molybdenum cofactor (M00880)
